Anaerotruncus_SEED_model (itsamit/BovineGut): Porphyrin and chlorophyll metabolism
Organism: an organism or community that the file does not name
22 reactions and 7 genes.
The model file names no subsystems; reactions are grouped by the subsystem or pathway that their identifiers have in BiGG, VMH, KEGG or MetaCyc, so a group may be only a fragment of its pathway.

reaction | equation | compartment | EC | gene rule | PMID
pheophorbide-a hydrolase (decarboxylating) | H2O + Pheophorbide a <-> CO2 + Methanol + Pyropheophorbide a | cytosol_0 | 3.1.1.82 | fig|6666666.1104744.peg.2743 or fig|6666666.1104744.peg.414 or fig|6666666.1104744.peg.517 | -
adenosylcobyric acid:(R)-1-aminopropan-2-yl phosphate ligase | ATP + (R)-1-Aminopropan-2-yl phosphate + Adenosylcobyric acid <-> ADP + Phosphate + H+ + Adenosyl cobinamide phosphate | cytosol_0 | 6.3.1.10 | fig|6666666.1104744.peg.3463 | -
Adenosyl cobinamide kinase | ATP + Adenosyl cobinamide <-> ADP + H+ + Adenosyl cobinamide phosphate | cytosol_0 | 2.7.1.156 | fig|6666666.1104744.peg.3066 | -
rxn04413 | GTP + Adenosyl cobinamide <-> GDP + H+ + Adenosyl cobinamide phosphate | cytosol_0 | 2.7.1.156 | fig|6666666.1104744.peg.3066 | -
Adenosyl cobinamide phosphate guanyltransferase | Adenosyl cobinamide phosphate + GTP -> Adenosylcobinamide-GDP + PPi + H+ | cytosol_0 | 2.7.7.62 | unknown gene | -
Adenosylcobalamin 5'-phosphate synthase | alpha-Ribazole + Adenosylcobinamide-GDP -> H+ + Calomide + GMP | cytosol_0 | 2.7.8.26 | unknown gene | -
L-Glutamate:tRNA(Glu) ligase (AMP-forming) | ATP + L-Glutamate + tRNA-Glu -> PPi + AMP + H+ + L-Glutamyl-tRNA-Glu | cytosol_0 | 6.1.1.17, 6.1.1.24 | fig|6666666.1104744.peg.3982 | -
adenosylcobyric acid:(R)-1-aminopropan-2-ol ligase (ADP-forming) | ATP + 1-Aminopropan-2-ol + Adenosylcobyric acid <-> ADP + Phosphate + H+ + Adenosyl cobinamide | cytosol_0 | 6.3.1.10 | fig|6666666.1104744.peg.3463 | -
Nicotinate nucleotide dimethylbenzimidazole phospho D ribosyltransferase | Nicotinate ribonucleotide + Dimethylbenzimidazole -> alpha-Ribazole 5'-phosphate + H+ + Niacin | cytosol_0 | 2.4.2.21 | unknown gene | -
alpha-ribazole 5-phosphate phosphatase | H2O + alpha-Ribazole 5'-phosphate -> Phosphate + alpha-Ribazole | cytosol_0 | 3.1.3.73 | fig|6666666.1104744.peg.149 | -
ATP:cobinamide Cobeta-adenosyltransferase | H+ + ATP + Cobinamide -> Triphosphate + Adenosyl cobinamide | cytosol_0 | 2.5.1.17 | unknown gene | -
Fe(II):oxygen oxidoreductase | 2 H2O + 4 fe3 <-> 4 H+ + O2 + 4 Fe2+ | cytosol_0 | 1.16.3.1 | unknown gene | -
protoheme ferro lyase protoporphyrin forming | Heme + 2 H+ <-> Protoporphyrin + Fe2+ | cytosol_0 | 4.99.1.1 | unknown gene | -
Protoporphyrinogen-IX:oxygen oxidoreductase | 2 Protoporphyrin + 6 H2O <-> 2 ProtoporphyrinogenIX + 3 O2 | cytosol_0 | 1.3.3.4 | unknown gene | -
Coproporphyrinogen:oxygen oxidoreductase(decarboxylating) | 2 CO2 + 2 H2O + ProtoporphyrinogenIX <-> CoproporphyrinogenIII + O2 + 2 H+ | cytosol_0 | 1.3.3.3 | unknown gene | -
Uroporphyrinogen-III carboxy-lyase | CoproporphyrinogenIII + 4 CO2 <-> UroporphyrinogenIII + 4 H+ | cytosol_0 | 4.1.1.37 | unknown gene | -
S-Adenosyl-L-methionine:uroporphyrin-III C-methyltransferase | UroporphyrinogenIII + 2 S-Adenosyl-L-methionine -> Precorrin 2 + H+ + 2 S-Adenosyl-homocysteine | cytosol_0 | 2.1.1.107 | unknown gene | -
S-Adenosyl-L-methionine:uroporphyrin-III C-methyltransferase | NAD + Precorrin 2 -> 2 H+ + Sirohydrochlorin + NADH | cytosol_0 | 1.3.1.76 | unknown gene | -
S-Adenosyl-L-methionine:uroporphyrin-III C-methyltransferase | Sirohydrochlorin + Fe2+ -> Siroheme + 2 H+ | cytosol_0 | 4.99.1.4 | unknown gene | -
Hydroxymethylbilane hydro-lyase(cyclizing) | Hydroxymethylbilane <-> H2O + UroporphyrinogenIII | cytosol_0 | 4.2.1.75 | - | -
5-aminolevulinate hydro-lyase (adding 5-aminolevulinate and cyclizing; porphobilinogen-forming) | 2 5-Aminolevulinate -> 2 H2O + H+ + Porphobilinogen | cytosol_0 | 4.2.1.24 | - | -
porphobilinogen:(4-[2-carboxyethyl]-3-[carboxymethyl]pyrrol-2-yl)methyltransferase (hydrolysing) | 4 Porphobilinogen + H2O -> 4 NH3 + Hydroxymethylbilane | cytosol_0 | 2.5.1.61, 4.3.1.8 | - | -